Riboflavin metabolism in Levilactobacillus brevis
Subsystem of Lactobacillus brevis strain JK09-- (Tjmoutinho/Lactobacillus), a genome-scale metabolic model of Levilactobacillus brevis. It holds 8 reactions and 6 genes.
The model file names no subsystems; reactions are grouped by the subsystem or pathway that their identifiers have in BiGG, VMH, KEGG or MetaCyc, so a group may be only a fragment of its pathway.

reaction | equation | compartment | EC | gene rule | PMID
D-ribulose 5-phosphate formate-lyase (L-3,4-dihydroxybutan-2-one 4-phosphate-forming) | D-Ribulose5-phosphate -> Formate + H+ + 3-4-dihydroxy-2-butanone4-phosphate | cytosol | 4.1.99.12 | 1580_._132_._peg_._1891 and 1580_._132_._peg_._1891 | -
5-amino-6-(D-ribitylamino)uracil butanedionetransferase | 4--1-D-Ribitylamino-5-aminouracil + 3-4-dihydroxy-2-butanone4-phosphate <-> 2 H2O + Phosphate + H+ + 6-7-Dimethyl-8--1-D-ribityllumazine | cytosol | 2.5.1.78 | 1580_._132_._peg_._1890 | -
6,7-Dimethyl-8-(1-D-ribityl)lumazine:6,7-dimethyl-8-(1-D-ribityl)lumazine 2,3-butanediyltransferase | H+ + 2 6-7-Dimethyl-8--1-D-ribityllumazine -> Riboflavin + 4--1-D-Ribitylamino-5-aminouracil | cytosol | 2.5.1.9 | 1580_._132_._peg_._1892 | -
ATP:riboflavin 5'-phosphotransferase | ATP + Riboflavin <-> ADP + FMN + H+ | cytosol | 2.7.1.26 | 1580_._132_._peg_._1048 and 1580_._132_._peg_._1048 | -
ATP:FMN adenylyltransferase | ATP + FMN -> PPi + FAD | cytosol | 2.7.7.2 | 1580_._132_._peg_._1048 and 1580_._132_._peg_._1048 | -
GTP 7,8-8,9-dihydrolase (diphosphate-forming) | 3 H2O + GTP -> PPi + Formate + 3 H+ + 2,5-Diamino-6-(5'-phosphoribosylamino)-4-pyrimidineone | cytosol | 3.5.4.25 | 1580_._132_._peg_._1891 | -
2,5-Diamino-6-hydroxy-4-(5-phosphoribosylamino)-pyrimidine 2-aminohydrolase | H2O + H+ + 2,5-Diamino-6-(5'-phosphoribosylamino)-4-pyrimidineone -> NH3 + 5-Amino-6--5-phosphoribosylaminouracil | cytosol | 3.5.4.26 | (1580_._132_._peg_._1893 and 1580_._132_._peg_._1893) or 1580_._132_._peg_._659 | -
5-amino-6-(5-phosphoribitylamino)uracil:NADP+ 1'-oxidoreductase | NADP + 5-Amino-6--5-phosphoribitylaminouracil <-> NADPH + H+ + 5-Amino-6--5-phosphoribosylaminouracil | cytosol | 1.1.1.193 | 1580_._132_._peg_._1893 or 1580_._132_._peg_._1893 | -